One subsystem of Lactobacillus reuteri strain 609e (Tjmoutinho/Lactobacillus), a genome-scale metabolic model of Limosilactobacillus reuteri: 19 reactions and 34 genes.
The model file names no subsystems; reactions are grouped by the subsystem or pathway that their identifiers have in BiGG, VMH, KEGG or MetaCyc, so a group may be only a fragment of its pathway.

reaction | equation | compartment | EC | gene rule | PMID
ITP:oxaloacetate carboxy-lyase (adding ITP; phosphoenolpyruvate-forming) | Oxaloacetate + ITP ⇌ CO2 + Phosphoenolpyruvate + IDP | cytosol | 4.1.1.32 | 1598_._318_._peg_._1771 | -
ATP:pyruvate 2-O-phosphotransferase | ATP + Pyruvate ⇌ ADP + Phosphoenolpyruvate + H+ | cytosol | 2.7.1.40 | 1598_._318_._peg_._1949 | -
2-phospho-D-glycerate hydro-lyase (phosphoenolpyruvate-forming) | 2-Phospho-D-glycerate ⇌ H2O + Phosphoenolpyruvate | cytosol | 4.2.1.11 | 1598_._318_._peg_._892 or (1598_._318_._peg_._1293 or 1598_._318_._peg_._1891 or 1598_._318_._peg_._2031) | -
D-Glyceraldehyde-3-phosphate:NAD+ oxidoreductase(phosphorylating) | NAD + Phosphate + Glyceraldehyde3-phosphate ⇌ NADH + H+ + 1,3-Bisphospho-D-glycerate | cytosol | 1.2.1.12, 1.2.1.59 | 1598_._318_._peg_._895 | -
ATP:3-phospho-D-glycerate 1-phosphotransferase | ATP + 3-Phosphoglycerate ⇌ ADP + 1,3-Bisphospho-D-glycerate | cytosol | 2.7.2.3 | 1598_._318_._peg_._894 | -
3-phospho-D-glycerate 1,2-phosphomutase | H+ + 1,3-Bisphospho-D-glycerate ⇌ DPG | cytosol | 5.4.2.1, 5.4.2.4 | 1598_._318_._peg_._595 | -
GTP:oxaloacetate carboxy-lyase (adding GTP;phosphoenolpyruvate-forming) | Oxaloacetate + GTP → CO2 + GDP + Phosphoenolpyruvate | cytosol | 4.1.1.32 | 1598_._318_._peg_._1771 | -
(S)-Lactate:NAD+ oxidoreductase | NAD + L-Lactate ⇌ NADH + Pyruvate + H+ | cytosol | 1.1.1.27 | (1598_._318_._peg_._1154 or 1598_._318_._peg_._1380 or 1598_._318_._peg_._1484 or 1598_._318_._peg_._1651 or 1598_._318_._peg_._196 or 1598_._318_._peg_._2112 or 1598_._318_._peg_._2200 or 1598_._318_._peg_._80) or (1598_._318_._peg_._1154 or 1598_._318_._peg_._1380 or 1598_._318_._peg_._1484 or 1598_._318_._peg_._1651 or 1598_._318_._peg_._196 or 1598_._318_._peg_._2112 or 1598_._318_._peg_._2200 or 1598_._318_._peg_._80) | -
pyruvate:thiamin diphosphate acetaldehydetransferase (decarboxylating) | Pyruvate + TPP + H+ → CO2 + 2-Hydroxyethyl-ThPP | cytosol | 1.2.4.1, 2.2.1.6, 4.1.1.1 | 1598_._318_._peg_._103 or (1598_._318_._peg_._1238 and 1598_._318_._peg_._1239) | -
2-(alpha-Hydroxyethyl)thiamine diphosphate:lipoamide | Lipoamide + 2-Hydroxyethyl-ThPP ⇌ TPP + S-Acetyldihydrolipoamide | cytosol | 1.2.4.1 | 1598_._318_._peg_._1238 and 1598_._318_._peg_._1239 | -
acetyl-CoA:enzyme N6-(dihydrolipoyl)lysine S-acetyltransferase | Acetyl-CoA + Dihydrolipoamide ⇌ CoA + S-Acetyldihydrolipoamide | cytosol | 2.3.1.12 | 1598_._318_._peg_._1237 | -
D-glyceraldehyde-3-phosphate aldose-ketose-isomerase | Glyceraldehyde3-phosphate ⇌ Glycerone-phosphate | cytosol | 5.3.1.1 | 1598_._318_._peg_._1093 or 1598_._318_._peg_._1334 or 1598_._318_._peg_._893 | -
2-Phospho-D-glycerate 2,3-phosphomutase | 2-Phospho-D-glycerate ⇌ 3-Phosphoglycerate | cytosol | 5.4.2.1, 5.4.2.11, 5.4.2.12 | 1598_._318_._peg_._215 or 1598_._318_._peg_._83 | -
Ethanol:NAD+ oxidoreductase | NAD + Ethanol ⇌ NADH + H+ + Acetaldehyde | cytosol | 1.1.1.1, 1.1.1.71 | (1598_._318_._peg_._1609 or 1598_._318_._peg_._1657 or 1598_._318_._peg_._248 or 1598_._318_._peg_._810) or (1598_._318_._peg_._1609 or 1598_._318_._peg_._1657 or 1598_._318_._peg_._248 or 1598_._318_._peg_._810) | -
alpha-D-Glucose 1-phosphate 1,6-phosphomutase | Glucose-1-phosphate ⇌ D-glucose-6-phosphate | cytosol | 5.4.2.2, 5.4.2.5 | 1598_._318_._peg_._2041 | -
alpha-D-Glucose 6-phosphate ketol-isomerase | D-glucose-6-phosphate ⇌ beta-D-Glucose 6-phosphate | cytosol | 5.1.3.15, 5.3.1.9 | 1598_._318_._peg_._395 | -
beta-D-Glucose 6-phosphate ketol-isomerase | beta-D-Glucose 6-phosphate ⇌ D-fructose-6-phosphate | cytosol | 5.3.1.9 | 1598_._318_._peg_._395 | -
ATP:beta-D-glucose 6-phosphotransferase | ATP + beta-D-Glucose ⇌ ADP + H+ + beta-D-Glucose 6-phosphate | cytosol | 2.7.1.1, 2.7.1.2 | 1598_._318_._peg_._1805 | -
D-glucose 1-epimerase | D-Glucose ⇌ beta-D-Glucose | cytosol | 5.1.3.3 | 1598_._318_._peg_._877 | -

Subsystem: Glycolysis / Gluconeogenesis